AGORA2 Salmonella enterica subsp enterica serovar Bareilly str 07 0873: Purine catabolism
Organism: Salmonella enterica subsp enterica serovar Bareilly str 07 0873
17 reactions and 25 genes.

- 5-amino-1-(5-phospho-D-ribosyl)imidazole-4-carboxylate + H+ -> 5-amino-1-(5-phospho-D-ribosyl)imidazole + CO2 in the cytosol. 5aizc decarboxylase (EC 4.1.1.21), encoded by (L091_RS0118815 and L091_RS0118820) or L091_RS0118820 or L091_RS0118815.
- 5-Hydroxyisourate + H2O <-> 5-Hydroxy-2-oxo-4-ureido-2,5-dihydro-1H-imidazole-5-carboxylate + H+ in the cytosol. 5-Hydroxyisourate amidohydrolase, encoded by WP_000459948.1 or L091_RS0102510 or WP_000126599.1.
- Adenosine + H2O + H+ -> Inosine + Ammonium in the cytosol. Adenosine Deaminase (EC 3.5.4.4), encoded by WP_023239368.1 or L091_RS0114990 or WP_000565563.1 or L091_RS0119920.
- Inosine + phosphate <-> Hypoxanthine + alpha-D-Ribose 1-phosphate in the cytosol. Purine-Nucleoside Phosphorylase (Inosine) (EC 2.4.2.1, 2.4.2.15), encoded by L091_RS0100220 or L091_RS0116595 or (WP_000224864.1 or WP_001119743.1).
- Deoxyinosine + phosphate <-> 2-Deoxy-D-ribose 1-phosphate + Hypoxanthine in the cytosol. Purine-Nucleoside Phosphorylase (Deoxyinosine) (EC 2.4.2.1, 2.4.2.4), encoded by L091_RS0100220 or L091_RS0116595 or (WP_000224864.1 or WP_001119743.1).
- 2-deoxyadenosine + phosphate <-> 2-Deoxy-D-ribose 1-phosphate + Adenine in the cytosol. Purine-Nucleoside Phosphorylase (Deoxyadenosine) (EC 2.4.2.1), encoded by L091_RS0100220 or L091_RS0116595 or (WP_000224864.1 or WP_001119743.1).
- Deoxyguanosine + phosphate <-> 2-Deoxy-D-ribose 1-phosphate + Guanine in the cytosol. Purine-Nucleoside Phosphorylase (Deoxyguanosine) (EC 2.4.2.1, 2.4.2.4), encoded by L091_RS0100220 or L091_RS0116595 or (WP_001119743.1 or WP_000224864.1).
- Guanine + H2O + H+ -> Ammonium + Xanthine in the cytosol. Guanine Deaminase (EC 3.5.4.3), encoded by WP_000565563.1 or L091_RS0119920 or L091_RS0114990 or WP_023239368.1.
- 5-Phospho-alpha-D-ribose 1-diphosphate + Xanthine -> Diphosphate + Xanthosine 5-phosphate in the cytosol. xanthine phosphoribosyltransferase (EC 2.4.2.22, 2.4.2.8), encoded by L091_RS0112120 or L091_RS0117630 or WP_001292018.1.
- Guanosine + phosphate <-> Guanine + alpha-D-Ribose 1-phosphate in the cytosol. Purine-Nucleoside Phosphorylase (Guanosine) (EC 2.4.2.1, 2.4.2.15), encoded by L091_RS0100220 or L091_RS0116595 or (WP_000224864.1 or WP_001119743.1).
- Nebularine + phosphate <-> Purine + alpha-D-Ribose 1-phosphate in the cytosol. Purine nucleoside:orthophosphate ribosyltransferase, encoded by WP_000224864.1 or WP_001119743.1.
- Adenosine + H2O -> Adenine + D-ribose in the cytosol. adenosine hydrolase (EC 3.2.2.8), encoded by L091_RS0105380.
- Allantoin + H2O -> allantoate + H+ in the cytosol. allantoinase (EC 3.5.2.5), encoded by L091_RS0118870.
- allantoate + H2O <-> (-)-Ureidoglycolate + Urea in the cytosol. Allantoate amidinohydrolase (EC 3.5.3.4), encoded by WP_000195689.1.
- NAD+ + (-)-Ureidoglycolate -> H+ + NADH + Oxalureate in the cytosol. ureidoglycolate dehydrogenase (EC 1.1.1.154), encoded by (L091_RS0118845 or WP_000703936.1) or (L091_RS0118845 or WP_000703936.1).
- NADP+ + (-)-Ureidoglycolate <-> H+ + NADPH + Oxalureate in the cytosol. (S)-urdglyc[c]:nad[c]P+ oxidoreductase (EC 1.1.1.154), encoded by (L091_RS0118845 or WP_000703936.1) or (WP_000703936.1 or L091_RS0118845).
- H2O + IMP -> Inosine + phosphate in the cytosol. 5-Nucleotidase (IMP) (EC 3.1.3.5, 3.1.3.99), encoded by L091_RS0105290 or WP_023239717.1 or L091_RS0119015 or L091_RS0118060.

Genes: L091_RS0118815, L091_RS0118820, WP_000459948.1, L091_RS0102510, WP_000126599.1, WP_023239368.1, L091_RS0114990, WP_000565563.1, L091_RS0119920, L091_RS0105380, WP_000195689.1, L091_RS0118870, L091_RS0105290, WP_023239717.1, L091_RS0119015, L091_RS0118060, WP_000224864.1, WP_001119743.1, L091_RS0100220, L091_RS0116595, L091_RS0118845, WP_000703936.1, L091_RS0112120, L091_RS0117630, WP_001292018.1